437897.506 (emmamglass/ProbioticsAndWomensHealth): Tryptophan metabolism
Organism: Megamonas funiformis
3 reactions and 3 genes.
The model file names no subsystems; reactions are grouped by the subsystem or pathway that their identifiers have in BiGG, VMH, KEGG or MetaCyc, so a group may be only a fragment of its pathway.
The model names genes by KEGG entries, such as dto:TOL2_C19160. These are probably homologs, not this organism's own genes.

1. Acetyl-CoA:aralkylamine N-acetyltransferase, EC 2.3.1.87
   Serotonin + Acetyl-CoA → N-Acetylserotonin + CoA + H+  (cytosol)
   Genes: dto:TOL2_C19160

2. Indole Acetamide Hydrolase, EC 3.5.1.4
   Indole-3-acetamide + H2O → Indoleacetate + NH3  (cytosol)
   Genes: lagg:B0E33_10030

3. 2-Aminomuconate Aminohydrolase, EC 3.5.99.5
   o-Aminomuconate + H2O → 4-Oxalocrotonate + NH3  (cytosol)
   Genes: cber:B5D82_03520

Genes: dto:TOL2_C19160, lagg:B0E33_10030, cber:B5D82_03520